Achromobacter xylosoxidans GCA_001276035.1 (cristalzucsd/Achromobacter_xylosoxidans): Membrane Lipid Metabolism
Organism: Achromobacter xylosoxidans
43 reactions and 42 genes.
The model file names no subsystems; reactions are grouped by the subsystem or pathway that their identifiers have in BiGG, VMH, KEGG or MetaCyc, so a group may be only a fragment of its pathway.

reaction | equation | compartment | EC | gene rule | PMID
Acyl-CoA dehydrogenase (octadecanoyl-CoA) | Stearoyl-CoA (n-C18:0CoA) + Flavin adenine dinucleotide oxidized <-> Flavin adenine dinucleotide reduced + Trans-Octadec-2-enoyl-CoA | cytoplasm | - | G_KOQ46853__46__1 [KOQ46853.1] | -
3-hydroxyacyl-CoA dehydratase (3-hydroxyoctadecanoyl-CoA) | (S)-3-Hydroxyoctadecanoyl-CoA <-> Trans-Octadec-2-enoyl-CoA + H2O | cytoplasm | 4.2.1.134, 4.2.1.17 | G_KOQ54336__46__1 [KOQ54336.1] or G_KOQ54337__46__1 [KOQ54337.1] or G_KOQ41181__46__1 [KOQ41181.1] or G_KOQ49696__46__1 [KOQ49696.1] or G_KOQ39802__46__1 [KOQ39802.1] or G_KOQ40499__46__1 [KOQ40499.1] or G_KOQ53601__46__1 [KOQ53601.1] or G_KOQ52673__46__1 [KOQ52673.1] or G_KOQ50727__46__1 [KOQ50727.1] or G_KOQ46851__46__1 [KOQ46851.1] or G_KOQ39657__46__1 [KOQ39657.1] or G_KOQ53438__46__1 [KOQ53438.1] | -
3-cis-2-trans-enoyl-CoA isomerase | Octadecenoyl-CoA (n-C18:1CoA) <-> Trans-Octadec-2-enoyl-CoA | cytoplasm | 5.3.3.8 | G_KOQ46851__46__1 [KOQ46851.1] | -
Acyl-CoA dehydrogenase (dodecanoyl-CoA) | Dodecanoyl-CoA (n-C12:0CoA) + Flavin adenine dinucleotide oxidized <-> Flavin adenine dinucleotide reduced + Trans-Dodec-2-enoyl-CoA | cytoplasm | 1.3.99.3, 1.3.99.-, 1.3.3.6, 1.3.8.8, 1.3.8.7 | G_KOQ39800__46__1 [KOQ39800.1] or G_KOQ42339__46__1 [KOQ42339.1] or G_KOQ39274__46__1 [KOQ39274.1] | -
3-hydroxyacyl-CoA dehydratase (3-hydroxydodecanoyl-CoA) | (S)-3-Hydroxydodecanoyl-CoA <-> H2O + Trans-Dodec-2-enoyl-CoA | cytoplasm | 4.2.1.17, 4.2.1.74 | G_KOQ54336__46__1 [KOQ54336.1] or G_KOQ54337__46__1 [KOQ54337.1] or G_KOQ41181__46__1 [KOQ41181.1] or G_KOQ49696__46__1 [KOQ49696.1] or G_KOQ39802__46__1 [KOQ39802.1] or G_KOQ40499__46__1 [KOQ40499.1] or G_KOQ53601__46__1 [KOQ53601.1] or G_KOQ52673__46__1 [KOQ52673.1] or G_KOQ50727__46__1 [KOQ50727.1] or G_KOQ46851__46__1 [KOQ46851.1] or G_KOQ39657__46__1 [KOQ39657.1] or G_KOQ53438__46__1 [KOQ53438.1] | -
Acyl-CoA dehydrogenase (octanoyl-CoA) | Octanoyl-CoA (n-C8:0CoA) + Flavin adenine dinucleotide oxidized <-> Flavin adenine dinucleotide reduced + Trans-Oct-2-enoyl-CoA | cytoplasm | 1.3.99.3, 1.3.99.-, 1.3.3.6, 1.3.8.8, 1.3.8.7 | G_KOQ39800__46__1 [KOQ39800.1] or G_KOQ42339__46__1 [KOQ42339.1] or G_KOQ39274__46__1 [KOQ39274.1] | -
3-hydroxyacyl-CoA dehydratase (3-hydroxyoctanoyl-CoA) | (S)-3-Hydroxyoctanoyl-CoA <-> H2O + Trans-Oct-2-enoyl-CoA | cytoplasm | 4.2.1.17, 4.2.1.74 | G_KOQ54336__46__1 [KOQ54336.1] or G_KOQ54337__46__1 [KOQ54337.1] or G_KOQ54337__46__1 [KOQ54337.1] or G_KOQ41181__46__1 [KOQ41181.1] or G_KOQ41181__46__1 [KOQ41181.1] or G_KOQ41181__46__1 [KOQ41181.1] or G_KOQ40499__46__1 [KOQ40499.1] or G_KOQ40499__46__1 [KOQ40499.1] or G_KOQ52673__46__1 [KOQ52673.1] or G_KOQ46851__46__1 [KOQ46851.1] or G_KOQ46849__46__1 [KOQ46849.1] or G_KOQ39657__46__1 [KOQ39657.1] or G_KOQ53438__46__1 [KOQ53438.1] | -
Acyl-CoA dehydrogenase (hexanoyl-CoA) | Hexanoyl-CoA (n-C6:0CoA) + Flavin adenine dinucleotide oxidized <-> Flavin adenine dinucleotide reduced + Trans-Hex-2-enoyl-CoA | cytoplasm | 1.3.99.3 | G_KOQ46853__46__1 [KOQ46853.1] | -
3-hydroxyacyl-CoA dehydratase (3-hydroxyhexanoyl-CoA) | (S)-3-Hydroxyhexanoyl-CoA <-> Trans-Hex-2-enoyl-CoA + H2O | cytoplasm | 4.2.1.17, 4.2.1.74 | G_KOQ54336__46__1 [KOQ54336.1] or G_KOQ54337__46__1 [KOQ54337.1] or G_KOQ54337__46__1 [KOQ54337.1] or G_KOQ41181__46__1 [KOQ41181.1] or G_KOQ41181__46__1 [KOQ41181.1] or G_KOQ41181__46__1 [KOQ41181.1] or G_KOQ40499__46__1 [KOQ40499.1] or G_KOQ40499__46__1 [KOQ40499.1] or G_KOQ52673__46__1 [KOQ52673.1] or G_KOQ46851__46__1 [KOQ46851.1] or G_KOQ46849__46__1 [KOQ46849.1] or G_KOQ39657__46__1 [KOQ39657.1] or G_KOQ53438__46__1 [KOQ53438.1] | -
Acyl-CoA dehydrogenase (decanoyl-CoA) | Decanoyl-CoA (n-C10:0CoA) + Flavin adenine dinucleotide oxidized <-> Flavin adenine dinucleotide reduced + Trans-Dec-2-enoyl-CoA | cytoplasm | 1.3.99.3 | G_KOQ46853__46__1 [KOQ46853.1] | -
3-hydroxyacyl-CoA dehydratase (3-hydroxydecanoyl-CoA) | (S)-3-Hydroxydecanoyl-CoA <-> Trans-Dec-2-enoyl-CoA + H2O | cytoplasm | 4.2.1.17, 4.2.1.74 | - | -
Acyl-CoA dehydrogenase (tetradecanoyl-CoA) | Tetradecanoyl-CoA (n-C14:0CoA) + Flavin adenine dinucleotide oxidized <-> Flavin adenine dinucleotide reduced + Trans-Tetradec-2-enoyl-CoA | cytoplasm | 1.3.99.3, 1.3.8.9, 1.3.99.-, 1.3.3.6, 1.3.8.8, 1.3.8.7 | G_KOQ39800__46__1 [KOQ39800.1] or G_KOQ42339__46__1 [KOQ42339.1] or G_KOQ39274__46__1 [KOQ39274.1] | -
3-hydroxyacyl-CoA dehydratase (3-hydroxytetradecanoyl-CoA) | (S)-3-Hydroxytetradecanoyl-CoA <-> H2O + Trans-Tetradec-2-enoyl-CoA | cytoplasm | 4.2.1.17, 4.2.1.74 | - | -
3-cis-2-trans-enoyl-CoA isomerase | Tetradecenoyl-CoA (n-C14:1CoA) <-> Trans-Tetradec-2-enoyl-CoA | cytoplasm | 5.3.3.8 | G_KOQ46851__46__1 [KOQ46851.1] | -
3-hydroxyacyl-CoA dehydrogenase (3-oxooctadecanoyl-CoA), peroxisomal | H+ + 3-Oxooctadecanoyl-CoA + Nicotinamide adenine dinucleotide - reduced <-> (S)-3-Hydroxyoctadecanoyl-CoA + Nicotinamide adenine dinucleotide | cytoplasm | 1.1.1.35 | G_KOQ37980__46__1 [KOQ37980.1] or G_KOQ41062__46__1 [KOQ41062.1] or G_KOQ46849__46__1 [KOQ46849.1] or G_KOQ44140__46__1 [KOQ44140.1] | -
Acetyl-CoA acyltransferase (hexadecanoyl-CoA), (r) | 3-Oxooctadecanoyl-CoA + Coenzyme A <-> Acetyl-CoA + Palmitoyl-CoA (n-C16:0CoA) | cytoplasm | - | G_KOQ46852__46__1 [KOQ46852.1] or G_KOQ49506__46__1 [KOQ49506.1] | -
Acetyl-CoA carboxylase | Acetyl-CoA + ATP + Bicarbonate -> H+ + ADP + Phosphate + Malonyl CoA | cytoplasm | 6.4.1.2 | (G_KOQ51047__46__1 [KOQ51047.1] and G_KOQ53791__46__1 [KOQ53791.1]) or G_KOQ52087__46__1 [KOQ52087.1] or G_KOQ53643__46__1 [KOQ53643.1] | -
Malonyl-CoA-ACP transacylase | Malonyl CoA + Acyl carrier protein <-> Malonyl-[acyl-carrier protein] + Coenzyme A | cytoplasm | 2.3.1.85, 2.3.1.86, 2.3.1.0, 2.3.1.39, 2.3.1.- | G_KOQ51061__46__1 [KOQ51061.1] | -
Beta-ketoacyl-ACP synthase | H+ + Acetyl-ACP + Malonyl-[acyl-carrier protein] -> Acetoacetyl-ACP + CO2 + Acyl carrier protein | cytoplasm | 2.3.1.180, 2.3.1.85, 2.3.1.86, 2.3.1.179, 2.3.1.-, 2.3.1.41 | G_KOQ51065__46__1 [KOQ51065.1] | -
Acetyl-CoA ACP transacylase | Acetyl-CoA + Acyl carrier protein <-> Acetyl-ACP + Coenzyme A | cytoplasm | 2.3.1.180, 2.3.1.85, 2.3.1.86, 2.3.1.179, 2.3.1.-, 2.3.1.38, 2.3.1.41 | G_KOQ51065__46__1 [KOQ51065.1] or G_KOQ51060__46__1 [KOQ51060.1] or G_KOQ37815__46__1 [KOQ37815.1] | -
Malonyl-ACP decarboxylase | H+ + Malonyl-[acyl-carrier protein] -> Acetyl-ACP + CO2 | cytoplasm | 4.1.1.87 | G_KOQ51065__46__1 [KOQ51065.1] | -
Beta-ketoacyl-ACP synthase (2) | H+ + Acetyl-CoA + Malonyl-[acyl-carrier protein] -> Acetoacetyl-ACP + Coenzyme A + CO2 | cytoplasm | 2.3.1.180 | G_KOQ51060__46__1 [KOQ51060.1] | -
Acetyl-CoA C-acyltransferase (tetradecanoyl-CoA) (r) | Acetyl-CoA + Tetradecanoyl-CoA (n-C14:0CoA) <-> 3-Oxohexadecanoyl-CoA + Coenzyme A | cytoplasm | 2.3.1.9, 2.3.1.16, 2.3.1.155 | G_KOQ41238__46__1 [KOQ41238.1] or G_KOQ53990__46__1 [KOQ53990.1] or G_KOQ42341__46__1 [KOQ42341.1] or G_KOQ49163__46__1 [KOQ49163.1] or G_KOQ48827__46__1 [KOQ48827.1] or G_KOQ39631__46__1 [KOQ39631.1] or G_KOQ46852__46__1 [KOQ46852.1] or G_KOQ46848__46__1 [KOQ46848.1] or G_KOQ36778__46__1 [KOQ36778.1] or G_KOQ49506__46__1 [KOQ49506.1] | -
3-hydroxyacyl-CoA dehydrogenase (3-oxohexadecanoyl-CoA) | 3-Oxohexadecanoyl-CoA + H+ + Nicotinamide adenine dinucleotide - reduced <-> Nicotinamide adenine dinucleotide + (S)-3-Hydroxyhexadecanoyl-CoA | cytoplasm | 1.1.1.35, 1.1.1.211 | G_KOQ37980__46__1 [KOQ37980.1] or G_KOQ41062__46__1 [KOQ41062.1] or G_KOQ52673__46__1 [KOQ52673.1] or G_KOQ52673__46__1 [KOQ52673.1] or G_KOQ46849__46__1 [KOQ46849.1] or G_KOQ44140__46__1 [KOQ44140.1] | -
3-hydroxyacyl-CoA dehydratase (3-hydroxyhexadecanoyl-CoA) | (S)-3-Hydroxyhexadecanoyl-CoA <-> H2O + Trans-Hexadec-2-enoyl-CoA | cytoplasm | 4.2.1.17, 4.2.1.74 | G_KOQ46851__46__1 [KOQ46851.1] | -
Acyl-CoA dehydrogenase (hexadecanoyl-CoA) | Palmitoyl-CoA (n-C16:0CoA) + Flavin adenine dinucleotide oxidized <-> Flavin adenine dinucleotide reduced + Trans-Hexadec-2-enoyl-CoA | cytoplasm | 1.3.99.3, 1.3.8.9, 1.3.99.-, 1.3.3.6, 1.3.8.8, 1.3.8.7 | G_KOQ39800__46__1 [KOQ39800.1] or G_KOQ42339__46__1 [KOQ42339.1] or G_KOQ39274__46__1 [KOQ39274.1] | -
3-cis-2-trans-enoyl-CoA isomerase | Hexadecenoyl-CoA (n-C16:1CoA) <-> Trans-Hexadec-2-enoyl-CoA | cytoplasm | 5.3.3.8 | G_KOQ46851__46__1 [KOQ46851.1] | -
Acetyl-CoA C-acyltransferase (butanoyl-CoA) (r) | Acetyl-CoA + Butanoyl-CoA <-> 3-Oxohexanoyl-CoA + Coenzyme A | cytoplasm | 2.3.1.9, 2.3.1.16 | G_KOQ41238__46__1 [KOQ41238.1] or G_KOQ53990__46__1 [KOQ53990.1] or G_KOQ42341__46__1 [KOQ42341.1] or G_KOQ49163__46__1 [KOQ49163.1] or G_KOQ48827__46__1 [KOQ48827.1] or G_KOQ39631__46__1 [KOQ39631.1] or G_KOQ46852__46__1 [KOQ46852.1] or G_KOQ46848__46__1 [KOQ46848.1] or G_KOQ36778__46__1 [KOQ36778.1] or G_KOQ49506__46__1 [KOQ49506.1] | -
3-hydroxyacyl-CoA dehydrogenase (3-oxohexanoyl-CoA) | H+ + 3-Oxohexanoyl-CoA + Nicotinamide adenine dinucleotide - reduced <-> Nicotinamide adenine dinucleotide + (S)-3-Hydroxyhexanoyl-CoA | cytoplasm | 1.1.1.35, 1.1.1.211 | G_KOQ37980__46__1 [KOQ37980.1] or G_KOQ41062__46__1 [KOQ41062.1] or G_KOQ46849__46__1 [KOQ46849.1] or G_KOQ44140__46__1 [KOQ44140.1] | -
Acetyl-CoA C-acyltransferase (hexanoyl-CoA) (r) | Acetyl-CoA + Hexanoyl-CoA (n-C6:0CoA) <-> 3-Oxooctanoyl-CoA + Coenzyme A | cytoplasm | 2.3.1.9 | G_KOQ49506__46__1 [KOQ49506.1] | -
3-hydroxyacyl-CoA dehydrogenase (3-oxooctanoyl-CoA) | H+ + 3-Oxooctanoyl-CoA + Nicotinamide adenine dinucleotide - reduced <-> Nicotinamide adenine dinucleotide + (S)-3-Hydroxyoctanoyl-CoA | cytoplasm | 1.1.1.35, 1.1.1.211 | G_KOQ37980__46__1 [KOQ37980.1] or G_KOQ41062__46__1 [KOQ41062.1] or G_KOQ52673__46__1 [KOQ52673.1] or G_KOQ46851__46__1 [KOQ46851.1] or G_KOQ46849__46__1 [KOQ46849.1] or G_KOQ44140__46__1 [KOQ44140.1] | -
Acetyl-CoA C-acyltransferase (octanoyl-CoA) (r) | Acetyl-CoA + Octanoyl-CoA (n-C8:0CoA) <-> 3-Oxodecanoyl-CoA + Coenzyme A | cytoplasm | 2.3.1.9, 2.3.1.16 | G_KOQ41238__46__1 [KOQ41238.1] or G_KOQ53990__46__1 [KOQ53990.1] or G_KOQ42341__46__1 [KOQ42341.1] or G_KOQ49163__46__1 [KOQ49163.1] or G_KOQ48827__46__1 [KOQ48827.1] or G_KOQ39631__46__1 [KOQ39631.1] or G_KOQ46852__46__1 [KOQ46852.1] or G_KOQ46848__46__1 [KOQ46848.1] or G_KOQ36778__46__1 [KOQ36778.1] or G_KOQ49506__46__1 [KOQ49506.1] | -
3-hydroxyacyl-CoA dehydrogenase (3-oxodecanoyl-CoA) | H+ + 3-Oxodecanoyl-CoA + Nicotinamide adenine dinucleotide - reduced <-> Nicotinamide adenine dinucleotide + (S)-3-Hydroxydecanoyl-CoA | cytoplasm | 1.1.1.35, 1.1.1.211 | G_KOQ37980__46__1 [KOQ37980.1] or G_KOQ41062__46__1 [KOQ41062.1] or G_KOQ52673__46__1 [KOQ52673.1] or G_KOQ52673__46__1 [KOQ52673.1] or G_KOQ46849__46__1 [KOQ46849.1] or G_KOQ44140__46__1 [KOQ44140.1] | -
Acetyl-CoA C-acyltransferase (decanoyl-CoA) (r) | Acetyl-CoA + Decanoyl-CoA (n-C10:0CoA) <-> 3-Oxododecanoyl-CoA + Coenzyme A | cytoplasm | 2.3.1.9 | G_KOQ49506__46__1 [KOQ49506.1] | -
3-hydroxyacyl-CoA dehydrogenase (3-oxododecanoyl-CoA) | H+ + 3-Oxododecanoyl-CoA + Nicotinamide adenine dinucleotide - reduced <-> Nicotinamide adenine dinucleotide + (S)-3-Hydroxydodecanoyl-CoA | cytoplasm | 1.1.1.35, 1.1.1.211 | G_KOQ37980__46__1 [KOQ37980.1] or G_KOQ41062__46__1 [KOQ41062.1] or G_KOQ52673__46__1 [KOQ52673.1] or G_KOQ52673__46__1 [KOQ52673.1] or G_KOQ46849__46__1 [KOQ46849.1] or G_KOQ44140__46__1 [KOQ44140.1] | -
Acetyl-CoA C-acyltransferase (dodecanoyl-CoA) (r) | Acetyl-CoA + Dodecanoyl-CoA (n-C12:0CoA) <-> 3-Oxotetradecanoyl-CoA + Coenzyme A | cytoplasm | 2.3.1.9, 2.3.1.16 | G_KOQ41238__46__1 [KOQ41238.1] or G_KOQ53990__46__1 [KOQ53990.1] or G_KOQ42341__46__1 [KOQ42341.1] or G_KOQ49163__46__1 [KOQ49163.1] or G_KOQ48827__46__1 [KOQ48827.1] or G_KOQ39631__46__1 [KOQ39631.1] or G_KOQ46852__46__1 [KOQ46852.1] or G_KOQ46848__46__1 [KOQ46848.1] or G_KOQ36778__46__1 [KOQ36778.1] or G_KOQ49506__46__1 [KOQ49506.1] | -
3-hydroxyacyl-CoA dehydrogenase (3-oxotetradecanoyl-CoA) | H+ + 3-Oxotetradecanoyl-CoA + Nicotinamide adenine dinucleotide - reduced <-> Nicotinamide adenine dinucleotide + (S)-3-Hydroxytetradecanoyl-CoA | cytoplasm | 1.1.1.35, 1.1.1.211 | G_KOQ37980__46__1 [KOQ37980.1] or G_KOQ41062__46__1 [KOQ41062.1] or G_KOQ52673__46__1 [KOQ52673.1] or G_KOQ52673__46__1 [KOQ52673.1] or G_KOQ46849__46__1 [KOQ46849.1] or G_KOQ44140__46__1 [KOQ44140.1] | -
Acetyl-CoA C-acetyltransferase | 2 Acetyl-CoA <-> Acetoacetyl-CoA + Coenzyme A | cytoplasm | 2.3.1.9 | G_KOQ49506__46__1 [KOQ49506.1] | -
3-hydroxyacyl-CoA dehydrogenase (acetoacetyl-CoA) | H+ + Acetoacetyl-CoA + Nicotinamide adenine dinucleotide - reduced <-> (S)-3-Hydroxybutanoyl-CoA + Nicotinamide adenine dinucleotide | cytoplasm | 1.1.1.35 | G_KOQ37980__46__1 [KOQ37980.1] or G_KOQ41062__46__1 [KOQ41062.1] or G_KOQ46849__46__1 [KOQ46849.1] or G_KOQ44140__46__1 [KOQ44140.1] or G_KOQ52673__46__1 [KOQ52673.1] or G_KOQ37065__46__1 [KOQ37065.1] or G_KOQ46851__46__1 [KOQ46851.1] | -
3-hydroxyacyl-CoA dehydratase (3-hydroxybutanoyl-CoA) | (S)-3-Hydroxybutanoyl-CoA <-> H2O + Crotonoyl-CoA | cytoplasm | 4.2.1.150, 4.2.1.17, 4.2.1.55 | G_KOQ54336__46__1 [KOQ54336.1] or G_KOQ54337__46__1 [KOQ54337.1] or G_KOQ54337__46__1 [KOQ54337.1] or G_KOQ41181__46__1 [KOQ41181.1] or G_KOQ41181__46__1 [KOQ41181.1] or G_KOQ41181__46__1 [KOQ41181.1] or G_KOQ40499__46__1 [KOQ40499.1] or G_KOQ40499__46__1 [KOQ40499.1] or G_KOQ52673__46__1 [KOQ52673.1] or G_KOQ46851__46__1 [KOQ46851.1] or G_KOQ46849__46__1 [KOQ46849.1] or G_KOQ39657__46__1 [KOQ39657.1] or G_KOQ53438__46__1 [KOQ53438.1] | -
Acyl-CoA dehydrogenase (butanoyl-CoA) | Flavin adenine dinucleotide reduced + Crotonoyl-CoA -> Butanoyl-CoA + Flavin adenine dinucleotide oxidized | cytoplasm | - | G_KOQ46371__46__1 [KOQ46371.1] | -
Acyl-CoA dehydrogenase (butanoyl-CoA) | Butanoyl-CoA + Flavin adenine dinucleotide oxidized -> Flavin adenine dinucleotide reduced + Crotonoyl-CoA | cytoplasm | 1.3.99.3, 1.3.8.1, 1.3.99.-, 1.3.3.6, 1.3.8.7 | G_KOQ46371__46__1 [KOQ46371.1] or G_KOQ39273__46__1 [KOQ39273.1] | -
Acetyl-CoA:oxalate CoA-transferase | Acetyl-CoA + Oxalate <-> Acetate + Oxalyl-CoA | cytoplasm | - | G_KOQ37979__46__1 [KOQ37979.1] | -